One subsystem of Path2Models BMID000000140473, a genome-scale metabolic model of Alicycliphilus denitrificans (strain JCM 14587 / BC): 14 reactions and 40 genes.
The model assigns no subsystems; reactions are grouped by the KEGG pathway of their KEGG reaction, so a group may be only a fragment of its pathway. Arrows are two-way because the pipeline did not curate directions.

1. (S)-3-Hydroxybutanoyl-CoA hydro-lyase, EC 4.2.1.-, 4.2.1.116, 4.2.1.17, 4.2.1.55
   H2O + crotonoyl-CoA(4-) <-> (S)-3-hydroxybutanoyl-CoA(4-)  (intracellular)
   Genes: Alide_0027 or Alide_2911 or Alide_3652 or MetaCyc_GHGY_6_MONOMER or MetaCyc_GHGY_27_MONOMER or MetaCyc_GHGY_94_MONOMER or MetaCyc_GHGY_166_MONOMER or MetaCyc_GHGY_191_MONOMER or MetaCyc_GHGY_686_MONOMER or MetaCyc_GHGY_1315_MONOMER or MetaCyc_GHGY_1804_MONOMER or MetaCyc_GHGY_1975_MONOMER or MetaCyc_GHGY_2355_MONOMER or MetaCyc_GHGY_2396_MONOMER or MetaCyc_GHGY_2442_MONOMER or MetaCyc_GHGY_2921_MONOMER or MetaCyc_GHGY_2928_MONOMER or MetaCyc_GHGY_2952_MONOMER or MetaCyc_GHGY_2992_MONOMER or MetaCyc_GHGY_3017_MONOMER or MetaCyc_GHGY_3334_MONOMER or MetaCyc_GHGY_3339_MONOMER or MetaCyc_GHGY_3346_MONOMER or MetaCyc_GHGY_3384_MONOMER or MetaCyc_GHGY_3577_MONOMER or MetaCyc_GHGY_3705_MONOMER or MetaCyc_GHGY_3813_MONOMER or MetaCyc_GHGY_3853_MONOMER or MetaCyc_GHGY_3973_MONOMER or MetaCyc_GHGY_4226_MONOMER

2. 2-pyrone-4,6-dicarboxylate lactonohydrolase, EC 3.1.1.57
   H(+) + (1E)-4-oxobut-1-ene-1,2,4-tricarboxylate <-> 2-oxo-2H-pyran-4,6-dicarboxylate + H2O  (intracellular)
   Genes: Alide_4174

3. 4-Nitrophenyl phosphate phosphohydrolase, EC 3.1.3.1, 3.1.3.2, 3.1.3.41
   H2O + 4-nitrophenyl phosphate <-> H(+) + 4-nitrophenolate + phosphate  (intracellular)
   Genes: Alide_3049

4. R07697, EC 1.14.-.-
   boric acid + phenol <-> phenylboronic acid + dioxygen  (intracellular)
   Genes: Alide_3136

5. R05265, EC 1.14.-.-
   3 H(+) + 2-hydroxy-4-nitrophenolate + dioxygen <-> nitrite + H2O + benzene-1,2,4-triol  (intracellular)
   Genes: Alide_3136

6. nitrobenzene 1,2-dioxygenase, EC 1.14.-.-
   H(+) + dioxygen + nitrobenzene <-> nitrite + catechol  (intracellular)
   Genes: Alide_3136

7. aniline dioxygenase, EC 1.14.-.-
   dioxygen + aniline <-> NH4(+) + catechol  (intracellular)
   Genes: Alide_3136

8. phenol,NADPH:oxogen oxidoreductase (2-hydroxylating), EC 1.14.13.7
   H(+) + phenol + dioxygen + NADPH <-> catechol + H2O + NADP(+)  (intracellular)
   Genes: MetaCyc_GHGY_323_MONOMER or MetaCyc_GHGY_326_MONOMER or MetaCyc_GHGY_327_MONOMER or MetaCyc_GHGY_324_MONOMER

9. R07727, EC 1.7.1.-
   H2O + 2-hydroxylaminobenzoate + 2 NADP(+) <-> 2 H(+) + 2 NADPH + 2-nitrobenzoate  (intracellular)

10. Nitrile aminohydrolase, EC 3.5.5.1, 3.5.5.5, 3.5.5.7
   2 H2O + benzonitrile <-> NH4(+) + benzoate  (intracellular)
   Genes: Alide_4241

11. Benzoyl phosphate phosphohydrolase, EC 3.6.1.7
   H2O + Benzoyl phosphate <-> 2 H(+) + benzoate + phosphate  (intracellular)
   Genes: Alide_0013

12. Acylamide aminohydrolase, EC 3.5.1.13, 3.5.1.4, 3.5.5.1
   H2O + benzamide <-> NH4(+) + benzoate  (intracellular)
   Genes: Alide_3239

13. R05405, EC 1.13.11.-, 1.13.11.n1
   H(+) + 2-aminomuconic 6-semialdehyde <-> H(+) + 2-aminophenol + dioxygen  (intracellular)

14. R07730, EC 5.4.99.-
   3-hydroxyanthranilate <-> 2-hydroxylaminobenzoate  (intracellular)

Subsystem: Aminobenzoate degradation